SRR9206185.asm1 (Gibbons-Lab/2021_microbiome_course_data): Tyrosine, Tryptophan, and Phenylalanine Metabolism
Organism: an organism or community that the file does not name
21 reactions and 28 genes.
The model file names no subsystems; reactions are grouped by the subsystem or pathway that their identifiers have in BiGG, VMH, KEGG or MetaCyc, so a group may be only a fragment of its pathway.

1. 3-deoxy-D-arabino-heptulosonate 7-phosphate synthetase (DDPA), EC 2.5.1.54
   D-Erythrose 4-phosphate + H2O + Phosphoenolpyruvate -> 2-Dehydro-3-deoxy-D-arabino-heptonate 7-phosphate + Phosphate  (cytosol)
   Genes: k141_61_22
   Rhea 14717, 14718; KEGG R01826; MetaNetX MNXR97218

2. 3-dehydroquinate synthase (DHQS), EC 4.2.3.4
   2-Dehydro-3-deoxy-D-arabino-heptonate 7-phosphate -> 3-Dehydroquinate + Phosphate  (cytosol)
   Genes: k141_106_53 or k141_117_170
   Rhea 21968, 21969; KEGG R03083; MetaNetX MNXR97447

3. 3-dehydroquinate dehydratase, irreversible (DHQTi), EC 4.2.1.10
   3-Dehydroquinate -> 3-Dehydroshikimate + H2O  (cytosol)
   Genes: k141_117_170 or k141_130_84 or k141_154_19
   Rhea 21096, 21097; KEGG R03084; MetaNetX MNXR97449

4. Shikimate dehydrogenase (SHK3Dr), EC 1.1.1.25, 1.1.1.282
   3-Dehydroshikimate + H+ + NADPH <-> NADP+ + Shikimate  (cytosol)
   Genes: k141_117_170 or k141_131_123
   Rhea 17737, 17738; KEGG R02413; MetaNetX MNXR104378

5. Shikimate kinase (SHKK), EC 2.7.1.71
   ATP + Shikimate -> ADP + H+ + Shikimate 5-phosphate  (cytosol)
   Genes: k141_106_53 or k141_117_170 or k141_156_25
   Rhea 13121, 13122; KEGG R02412; MetaNetX MNXR104379

6. 3-phosphoshikimate 1-carboxyvinyltransferase (PSCVT), EC 2.5.1.19
   Phosphoenolpyruvate + Shikimate 5-phosphate <-> 5-O-(1-Carboxyvinyl)-3-phosphoshikimate + Phosphate  (cytosol)
   Genes: k141_117_170
   Rhea 21256, 21257; KEGG R03460; MetaNetX MNXR103226

7. Chorismate synthase (CHORS), EC 4.2.3.5
   5-O-(1-Carboxyvinyl)-3-phosphoshikimate -> Chorismate + Phosphate  (cytosol)
   Genes: k141_149_142
   Rhea 21020, 21021; KEGG R01714; MetaNetX MNXR96709

8. Anthranilate synthase (ANS), EC 4.1.3.27
   Chorismate + L-Glutamine -> Anthranilate + L-Glutamate + H+ + Pyruvate  (cytosol)
   Genes: k141_23_46 or k141_23_47 or (k141_23_45 and k141_23_47) or (k141_23_46 and k141_23_47)
   Rhea 21732, 21733; KEGG R00986; MetaNetX MNXR95843

9. Anthranilate phosphoribosyltransferase (ANPRT), EC 2.4.2.18
   Anthranilate + 5-Phospho-alpha-D-ribose 1-diphosphate -> Diphosphate + N-(5-Phospho-D-ribosyl)anthranilate  (cytosol)
   Genes: k141_23_45 or k141_23_46 or k141_23_47
   Rhea 11768, 11769; KEGG R01073; MetaNetX MNXR95842

10. Phosphoribosylanthranilate isomerase (irreversible) (PRAIi), EC 5.3.1.24
   N-(5-Phospho-D-ribosyl)anthranilate -> 1-(2-Carboxyphenylamino)-1-deoxy-D-ribulose 5-phosphate  (cytosol)
   Genes: k141_23_43 or k141_23_44 or k141_48_132
   Rhea 21540, 21541; KEGG R03509; MetaNetX MNXR103156

11. Indole-3-glycerol-phosphate synthase (IGPS), EC 4.1.1.48
   1-(2-Carboxyphenylamino)-1-deoxy-D-ribulose 5-phosphate + H+ -> C'-(3-Indolyl)-glycerol 3-phosphate + CO2 + H2O  (cytosol)
   Genes: k141_23_44 or k141_23_46
   Rhea 23476, 23477; KEGG R03508; MetaNetX MNXR100814

12. Tryptophan synthase (indoleglycerol phosphate) (TRPS1), EC 4.2.1.20
   C'-(3-Indolyl)-glycerol 3-phosphate + L-Serine -> Glyceraldehyde 3-phosphate + H2O + L-Tryptophan  (cytosol)
   Genes: k141_23_42 or k141_23_48 or (k141_131_4 and k141_23_42) or (k141_23_42 and k141_23_48) or (k141_131_4 and k141_23_42 and k141_23_48)
   Rhea 10532, 10533; KEGG R02722; MetaNetX MNXR104343

13. Tryptophanase (L-tryptophan) (TRPAS2), EC 4.1.99.1
   H2O + L-Tryptophan <-> Indole + Ammonium + Pyruvate  (cytosol)
   Genes: k141_48_17
   Rhea 19553, 19554; KEGG R00673; MetaNetX MNXR104941

14. Tryptophan synthase (indole) (TRPS2), EC 4.2.1.122, 4.2.1.20
   Indole + L-Serine -> H2O + L-Tryptophan  (cytosol)
   Genes: k141_131_4 or k141_23_48 or (k141_23_42 and k141_23_48)
   Rhea 26434, 26435; KEGG R00674; MetaNetX MNXR104946

15. Tryptophan synthase (indoleglycerol phosphate) (TRPS3), EC 4.1.2.8, 4.2.1.20
   C'-(3-Indolyl)-glycerol 3-phosphate -> Glyceraldehyde 3-phosphate + Indole  (cytosol)
   Genes: k141_23_42 or k141_23_48 or (k141_23_42 and k141_23_48)
   Rhea 14081, 14082; KEGG R02340; MetaNetX MNXR99889

16. Phenylalanine transaminase (PHETA1), EC 2.6.1.1, 2.6.1.5, 2.6.1.57, 2.6.1.9
   2-Oxoglutarate + L-Phenylalanine <-> L-Glutamate + Phenylpyruvate  (cytosol)
   Genes: k141_108_62 or k141_147_32 or k141_156_42 or k141_48_33 or k141_49_11 or k141_60_73 or k141_61_21 or k141_73_11
   Rhea 25152, 25153; KEGG R00694; MetaNetX MNXR126234

17. Tyrosine transaminase (TYRTA), EC 2.6.1.1, 2.6.1.5, 2.6.1.57, 2.6.1.9
   2-Oxoglutarate + L-Tyrosine <-> 3-(4-Hydroxyphenyl)pyruvate + L-Glutamate  (cytosol)
   Genes: k141_108_62 or k141_147_32 or k141_156_42 or k141_48_33 or k141_49_11 or k141_60_73 or k141_61_21 or k141_73_11
   Rhea 15093, 15094; KEGG R00734; MetaNetX MNXR105000

18. Tyrosine transaminase  irreversible (TYRTAi), EC 2.6.1.1, 2.6.1.5, 2.6.1.57, 2.6.1.9
   3-(4-Hydroxyphenyl)pyruvate + L-Glutamate -> 2-Oxoglutarate + L-Tyrosine  (cytosol)
   Genes: k141_108_62 or k141_49_11
   Rhea 15093, 15094; KEGG R00734; MetaNetX MNXR105000

19. Chorismate mutase (CHORM), EC 5.4.99.5
   Chorismate -> Prephenate  (cytosol)
   Genes: k141_61_20 or k141_61_22 or k141_61_23
   Rhea 13897, 13898; KEGG R01715; MetaNetX MNXR96708

20. Prephenate dehydrogenase (PPND), EC 1.3.1.12
   NAD+ + Prephenate -> 3-(4-Hydroxyphenyl)pyruvate + CO2 + NADH  (cytosol)
   Genes: k141_61_23
   Rhea 13869, 13870; KEGG R01728; MetaNetX MNXR103121

21. Prephenate dehydratase (PPNDH), EC 4.2.1.51, 4.2.1.91
   H+ + Prephenate -> CO2 + H2O + Phenylpyruvate  (cytosol)
   Genes: k141_61_20
   Rhea 21648, 21649; KEGG R01373; MetaNetX MNXR126086